etl2_transposed_filled_constrained (YahyaFarooqi/AntiGEM): Purine and Pyrimidine Biosynthesis
Organism: Bacillus subtilis subsp. subtilis str. 168
15 reactions and 14 genes.
The model file names no subsystems; reactions are grouped by the subsystem or pathway that their identifiers have in BiGG, VMH, KEGG or MetaCyc, so a group may be only a fragment of its pathway.

1. Aspartate carbamoyltransferase, EC 2.1.3.2
   L-Aspartate + Carbamoyl phosphate => N-Carbamoyl-L-aspartate + H+ + Phosphate  (cytosol)
   Genes: pyrB [BSU15490]
   Rhea 20015, 20014; KEGG R01397; MetaNetX MNXR96080

2. Dihydroorotase, EC 3.5.2.3
   (S)-Dihydroorotate + H2O <=> N-Carbamoyl-L-aspartate + H+  (cytosol)
   Genes: pyrC [BSU15500]
   Rhea 24296, 24298; KEGG R01993; MetaNetX MNXR97428

3. Dihydoorotic acid dehydrogenase  irreversible, EC 1.3.99.11
   (S)-Dihydroorotate + O2 <=> Hydrogen peroxide + Orotate  (cytosol)
   Genes: pyrK [BSU15530] and pyrD [BSU15540]
   Rhea 15444, 15442; MetaNetX MNXR97426

4. Orotate phosphoribosyltransferase, EC 2.4.2.10
   Orotidine 5'-phosphate + Diphosphate <=> Orotate + 5-Phospho-alpha-D-ribose 1-diphosphate  (cytosol)
   Genes: pyrE [BSU15560]
   Rhea 10381, 10383; KEGG R01870; MetaNetX MNXR102231

5. Glutamine phosphoribosyldiphosphate amidotransferase, EC 2.4.2.14
   L-Glutamine + H2O + 5-Phospho-alpha-D-ribose 1-diphosphate => L-Glutamate + Diphosphate + 5-Phospho-beta-D-ribosylamine  (cytosol)
   Genes: purF [BSU06490]
   Rhea 14905, 14908; KEGG R01072; MetaNetX MNXR100287

6. Phosphoribosylglycinamide synthase, EC 6.3.4.13
   ATP + Glycine + 5-Phospho-beta-D-ribosylamine => ADP + N1-(5-Phospho-D-ribosyl)glycinamide + H+ + Phosphate  (cytosol)
   Genes: purD [BSU06530]
   KEGG R04144; MetaNetX MNXR103139

7. Phosphoribosylglycinamide formyltransferase, EC 2.1.2.2
   10-Formyltetrahydrofolate + N1-(5-Phospho-D-ribosyl)glycinamide => N2-Formyl-N1-(5-phospho-D-ribosyl)glycinamide + H+ + 5,6,7,8-Tetrahydrofolate  (cytosol)
   Genes: purN [BSU06510]
   Rhea 15053, 15054; KEGG R04325; MetaNetX MNXR99623

8. Phosphoribosylaminoimidazolecarboxamide formyltransferase, EC 2.1.2.3
   10-Formyltetrahydrofolate + 5-Amino-1-(5-Phospho-D-ribosyl)imidazole-4-carboxamide <=> 5-Formamido-1-(5-phospho-D-ribosyl)imidazole-4-carboxamide + 5,6,7,8-Tetrahydrofolate  (cytosol)
   Genes: purH [BSU06520]
   Rhea 22192, 22193; KEGG R04560; MetaNetX MNXR95639

9. IMP cyclohydrolase, EC 2.1.2.3, 3.5.4.10
   5-Formamido-1-(5-phospho-D-ribosyl)imidazole-4-carboxamide => H2O + IMP  (cytosol)
   Genes: purH [BSU06520]
   Rhea 18446, 18445; KEGG R01127; MetaNetX MNXR100783

10. Adenylosuccinate synthase, EC 6.3.4.4
   L-Aspartate + GTP + IMP => N6-(1,2-Dicarboxyethyl)-AMP + GDP + 2 H+ + Phosphate  (cytosol)
   Genes: purA [BSU40420]
   Rhea 15755, 15756; KEGG R01135; MetaNetX MNXR95495

11. Adenylsuccinate lyase, EC 4.3.2.2
   N6-(1,2-Dicarboxyethyl)-AMP <=> AMP + Fumarate  (cytosol)
   Genes: purB [BSU06440]
   Rhea 16854, 16853; KEGG R01083; MetaNetX MNXR95493

12. Adenylosuccinate lyase, EC 4.3.2.2
   (S)-2-[5-Amino-1-(5-phospho-D-ribosyl)imidazole-4-carboxamido]succinate <=> 5-Amino-1-(5-Phospho-D-ribosyl)imidazole-4-carboxamide + Fumarate  (cytosol)
   Genes: purB [BSU06440]
   Rhea 23920, 23923; KEGG R04559; MetaNetX MNXR108966

13. GMP synthase, EC 6.3.5.2
   ATP + L-Glutamine + H2O + Xanthosine 5'-phosphate => AMP + L-Glutamate + GMP + 2 H+ + Diphosphate  (cytosol)
   Genes: guaA [BSU06360]
   Rhea 11680, 11682; KEGG R01231; MetaNetX MNXR100384

14. Phosphoribosylaminoimidazolesuccinocarboxamide synthase, EC 6.3.2.6
   5-amino-1-(5-phospho-D-ribosyl)imidazole-4-carboxylate + L-Aspartate + ATP <=> (S)-2-[5-Amino-1-(5-phospho-D-ribosyl)imidazole-4-carboxamido]succinate + ADP + H+ + Phosphate  (cytosol)
   Genes: purC [BSU06450]
   Rhea 22631, 22628; KEGG R04591; MetaNetX MNXR108987

15. Orotidine-5'-phosphate decarboxylase, EC 4.1.1.23
   H+ + Orotidine 5'-phosphate => CO2 + UMP  (cytosol)
   Genes: pyrF [BSU15550]
   Rhea 11597, 11599; KEGG R00965; MetaNetX MNXR102190